One subsystem of Vibrio parahaemolyticus RIMD 2210633 (ModelSEED/ProjectNotebooks), a genome-scale metabolic model of Vibrio parahaemolyticus RIMD 2210633: 10 reactions and 7 genes.
The model file names no subsystems; reactions are grouped by the subsystem or pathway that their identifiers have in BiGG, VMH, KEGG or MetaCyc, so a group may be only a fragment of its pathway.

1. L-Valine:pyruvate aminotransferase, EC 2.6.1.66
   Pyruvate + L-Valine <=> 3-Methyl-2-oxobutanoate + L-Alanine  (cytosol)
   Genes: peg_19

2. 3-Carboxy-3-hydroxy-4-methylpentanoate 3-methyl-2-oxobutanoate-lyase, EC 2.3.3.13, 4.1.3.12
   Acetyl-CoA + 3-Methyl-2-oxobutanoate + H2O => CoA + 2-Isopropylmalate + H+  (cytosol)
   Genes: peg_345

3. 2-Isopropylmalate hydro-lyase, EC 4.2.1.33
   2-Isopropylmalate <=> 2-Isopropylmaleate + H2O  (cytosol)
   Genes: peg_342 and peg_343

4. 3-Isopropylmalate hydro-lyase, EC 4.2.1.33
   3-Isopropylmalate <=> 2-Isopropylmaleate + H2O  (cytosol)
   Genes: peg_342 and peg_343

5. (R)-2,3-Dihydroxy-3-methylpentanoate:NADP+ oxidoreductase, EC 1.1.1.86
   NADP + 2,3-Dihydroxy-3-methylvalerate <=> NADPH + (R)-3-Hydroxy-3-methyl-2-oxopentanoate + H+  (cytosol)
   Genes: peg_35

6. (S)-2-Aceto-2-hydroxybutanoate:NADP+ oxidoreductase (isomerizing), EC 1.1.1.86, 5.4.99.3
   2-Aceto-2-hydroxybutanoate <=> (R)-3-Hydroxy-3-methyl-2-oxopentanoate  (cytosol)
   Genes: peg_35

7. (R)-2,3-Dihydroxy-3-methylpentanoate hydro-lyase, EC 4.2.1.9
   2,3-Dihydroxy-3-methylvalerate => H2O + 3MOP  (cytosol)
   Genes: peg_3061

8. 3-Isopropylmalate:NAD+ oxidoreductase, EC 1.1.1.85
   NAD + 3-Isopropylmalate <=> 2-isopropyl-3-oxosuccinate + NADH + H+  (cytosol)
   Genes: peg_344

9. 2-Oxo-4-methyl-3-carboxypentanoate decarboxylation
   2-isopropyl-3-oxosuccinate + H+ => CO2 + 4MOP  (cytosol)
   Genes: none (spontaneous)

10. (R)-2,3-Dihydroxy-3-methylbutanoate:NADP+ oxidoreductase, EC 1.1.1.86
   2,3-Dihydroxy-isovalerate + NADP <=> 2-Oxo-3-hydroxyisovalerate + NADPH + H+  (cytosol)
   Genes: peg_35

Subsystem: Valine, leucine and isoleucine biosynthesis